AGORA2 Lachnobacterium bovis DSM 14045: Vitamin B12 metabolism
Organism: Lachnobacterium bovis DSM 14045
21 reactions and 11 genes.
Reactions are grouped by the subsystem they have in other AGORA2 strains.

- Adenosyl cobyrinate diamide + 4 ATP + 4 L-glutamine + 4 H2O -> adenosyl-cobyric acid + 4 ADP + 4 L-glutamate + 4 H+ + 4 phosphate in the cytoplasm. adenosylcobyric acid synthase (glutamine-hydrolysing) (EC 6.3.5.10), encoded by BLV79_RS11255.
- adenosyl-cobyric acid + 1-Aminopropan-2-ol + ATP -> Adenosyl cobinamide + ADP + H+ + phosphate in the cytoplasm. adenosylcobinamide-phosphate synthase (EC 6.3.1.10), encoded by BLV79_RS11285.
- Adenosyl cobinamide + ATP -> Adenosyl cobinamide phosphate + ADP + H+ in the cytoplasm. Adenosyl cobinamide kinase (EC 2.7.1.156), encoded by BLV79_RS11265.
- Adenosyl cobinamide phosphate + GTP + H+ -> Adenosine-GDP-cobinamide + Diphosphate in the cytoplasm. Adenosyl cobinamide phosphate guanyltransferase (EC 2.7.1.156), encoded by BLV79_RS11265.
- Adenosine-GDP-cobinamide + N1-(alpha-D-ribosyl)-5,6-dimethylbenzimidazole -> Adenosylcobalamin + GMP + H+ in the cytoplasm. Adenosylcobalamin 5-phosphate synthase (EC 3.1.3.73), encoded by BLV79_RS11270.
- Adenosyl cobinamide + GTP -> Adenosyl cobinamide phosphate + GDP + H+ in the cytoplasm. Adenosyl cobinamide kinase (GTP) (EC 2.7.1.156), encoded by BLV79_RS11265.
- ATP + Cobinamide + H+ <-> Adenosyl cobinamide + triphosphate(5-) in the cytoplasm. Cobinamide adenyltransferase (EC 2.5.1.17), no gene assigned.
- adenosyl-cobyric acid + D-1-Aminopropan-2-ol O-phosphate + ATP -> Adenosyl cobinamide phosphate + ADP + H+ + phosphate in the cytoplasm. adenosylcobinamide-phosphate synthase (EC 6.3.1.10), encoded by BLV79_RS11285.
- S-Adenosyl-L-methionine + cobalt-precorrin 3 -> S-Adenosyl-L-homocysteine + cobalt-precorrin 4 in the cytoplasm. precorrin-3B C17-methyltransferase (EC 2.1.1.131), encoded by BLV79_RS11315.
- S-Adenosyl-L-methionine + cobalt-precorrin 4 -> S-Adenosyl-L-homocysteine + cobalt-precorrin 5 + H+ in the cytoplasm. precorrin-4 C11-methyltransferase (EC 2.1.1.133), encoded by BLV79_RS11305.
- cobalt-precorrin 6 + H+ + NADPH -> cobalt-dihydro-precorrin 6 + NADP+ in the cytoplasm. precorrin-6A reductase (EC 1.3.1.54), encoded by BLV79_RS11320.
- cobalt-precorrin 8 <-> Cobyrinate in the cytoplasm. precorrin-8X methylmutase (EC 5.4.1.2), encoded by BLV79_RS11295.
- 2 S-Adenosyl-L-methionine + Coproporphyrinogen III -> 2 CO2 + 2 5-Deoxyadenosine + 2 L-methionine + Protoporphyrinogen IX in the cytoplasm. Oxygen Independent coproporphyrinogen-III oxidase (EC 1.3.99.22), no gene assigned.
- S-Adenosyl-L-methionine + Precorrin 3B -> S-Adenosyl-L-homocysteine + 3 H+ + Precorrin 4 in the cytoplasm. precorrin-3B C17-methyltransferase (EC 2.1.1.131), encoded by BLV79_RS11315.
- S-Adenosyl-L-methionine + Precorrin 4 -> S-Adenosyl-L-homocysteine + H+ + Precorrin 5 in the cytoplasm. precorrin-4 C11-methyltransferase (EC 2.1.1.133), encoded by BLV79_RS11305.
- H+ + NADPH + Precorrin 6A -> NADP+ + Precorrin 6B in the cytoplasm. precorrin-6A reductase (EC 1.3.1.54), encoded by BLV79_RS11320.
- H+ + Precorrin 8 -> Hydrogenobyrinate in the cytoplasm. precorrin-8X methylmutase (EC 5.4.1.2), encoded by BLV79_RS11295.
- N1-(5-Phospho-alpha-D-ribosyl)-5,6-dimethylbenzimidazole + H2O -> phosphate + N1-(alpha-D-ribosyl)-5,6-dimethylbenzimidazole in the cytoplasm. alpha-ribazole 5-phosphate phosphatase (EC 3.1.3.-), encoded by BLV79_RS12485.
- Co2+ + sirohydrochlorin -> cobalt-precorrin 2 + H+ in the cytoplasm. sirohydrochlorin cobaltochelatase, irreversible (EC 4.99.1.3), encoded by BLV79_RS02540.
- Fe2+ + sirohydrochlorin -> 3 H+ + Siroheme in the cytoplasm. sirohydrochlorin ferrochelatase (EC 2.1.1.107, 1.3.1.76, 4.99.1.4), encoded by BLV79_RS02540.
- H+ + L-Threonine O-3-phosphate -> D-1-Aminopropan-2-ol O-phosphate + CO2 in the cytoplasm. threonine-phosphate decarboxylase (EC 4.1.1.81), encoded by BLV79_RS11290.